Propanoate metabolism in Staphylococcus aureus HIF003 B2N C
Subsystem of AGORA2 Staphylococcus aureus HIF003 B2N C, a genome-scale metabolic model of Staphylococcus aureus HIF003 B2N C, version 2.01. It holds 5 reactions and 7 genes.

reaction | equation | compartment | EC | gene rule | PMID
AACOAT: Acetoacetyl Coenzyme A:Acetate Coa-Transferase | Acetoacetate + ATP + CoA -> Acetoacetyl-CoA + AMP + Diphosphate | cytosol | 6.2.1.16 | unknown gene and (SW1_RS15390 or SW1_RS15160 or SW1_RS04305) | -
OBTFL: 2-Oxobutanoate formate lyase | 2-Oxobutanoate + CoA -> Formate + Propanoyl-CoA | cytosol | 2.3.1.54 | SW1_RS15350 | -
PTA2: Phosphate acetyltransferase | phosphate + Propanoyl-CoA -> CoA + Propanoyl phosphate | cytosol | 2.3.1.8 | SW1_RS04370 | -
PPAKr: Propionate kinase | ADP + Propanoyl phosphate <-> ATP + Propionate | cytosol | 2.7.2.1 | SW1_RS09510 | -
ACCOAL: Acetate Coenzyme A Ligase (ADP-Forming) | ATP + CoA + Propionate -> ADP + phosphate + Propanoyl-CoA | cytosol | 6.2.1.13 | unknown gene and SW1_RS09620 | -

Genes: SW1_RS15390, SW1_RS15160, SW1_RS04305, SW1_RS09620, SW1_RS15350, SW1_RS09510, SW1_RS04370